palmitate biosynthesis I (animals and fungi) in Haemophilus haemolyticus
Subsystem of Generated by homology with MetaCyc database (JunGeng/Microbiota-D3), a genome-scale metabolic model of Haemophilus haemolyticus. It holds 8 reactions and 3 genes.

1. (R)3-hydroxydecenoyl-[acp]-[acyl-carrier protein]hydro-lyase (trans-Delta2-decenoyl-[acyl-carrier-protein]-forming);(R)-3-hydroxydecanoyl-[acp] dehydratase;(3R)-3-hydroxydecanoyl-[acyl-carrier protein] dehydratase;3-hydroxydecanoyl-[acp] dehydrase;(3R)-3-hydroxydecanoyl-[acp] dehydratase;3-hydroxydecanoyl-[acyl-carrier-protein] dehydratase (RXN-9655), EC 2.3.1.86, 2.3.1.85, 4.2.1.59
   (R)-3-Hydroxydecanoyl-[acyl-carrier protein] => O-(S-2E-decenoylpantetheine-4'-phosphoryl)-L-serine residue + H2O  (system)
   Genes: WP_005629708.1 or WP_005631615.1

2. (3R)-3-hydroxymyristoyl-[acyl-carrier protein] dehydratase;(R)-3-hydroxymyristoyl-[acp] dehydratase;(R)3-hydroxymyristoyl-[acp]-[acyl-carrier protein]hydro-lyase (trans-tetradeca-2-enoyl-[acyl-carrier-protein]-forming) (RXN-9537), EC 2.3.1.86, 2.3.1.85, 4.2.1.59
   HMA => (2E)-Tetradecenoyl-[acp] + H2O  (system)
   Genes: WP_005629708.1

3. acetoacetyl-[acp] reductase;acetoacyl-[acp] reductase;acetoacetyl-[acyl-carrier-protein]:NADPH+ oxidoreductase;acetoacetyl-[acyl-carrier protein] reductase;3-oxoacyl-[acyl-carrier-protein] reductase (RXN-9514), EC 2.3.1.86, 2.3.1.85, 1.1.1.100
   Acetoacetyl-ACP + NADPH + H+ => Beta-3-hydroxybutyryl-ACPs + NADP+  (system)
   Genes: WP_005646241.1

4. 3-hydroxyacyl-ACP dehydratase, mitochondrial;(3R)-3-hydroxybutanoyl-[acyl-carrier-protein] dehydrase;(R)-3-hydroxybutanoyl-[acyl-carrier protein] hydro-lyase;(R)-3-hydroxybutanoyl-[acp] dehydratase;(3R)-3-hydroxybutanoyl-[acyl-carrier protein] dehydratase (4.2.1.58-RXN), EC 2.3.1.86, 2.3.1.85, 4.2.1.59
   Beta-3-hydroxybutyryl-ACPs => Crotonyl-ACPs + H2O  (system)
   Genes: WP_005629708.1
   KEGG R04428

5. (R)3-hydroxyoctanoyl-[acp]-[acyl-carrier protein]hydro-lyase (trans-oct-2-enoyl-[acyl-carrier-protein]-forming);(3R)-3-hydroxyoctanoyl-[acyl-carrier protein] dehydratase;(R)-3-hydroxyoctanoyl-[acp]dehydratase;3-hydroxyoctanoyl-[acp] dehydratase;3-hydroxyoctanoyl-[acyl-carrier-protein] dehydratase (4.2.1.59-RXN), EC 2.3.1.86, 2.3.1.85, 4.2.1.59
   3-Hydroxy-octanoyl-ACPs => (2E)-Octenoyl-[acp] + H2O  (system)
   Genes: WP_005629708.1

6. (R)-3-hydroxyhexanoyl-[acp] dehydratase;(3R)-3-hydroxyhexanoyl-[acyl-carrier protein] dehydratase;(R)3-hydroxyhexanoyl-[acp]-[acyl-carrier protein]hydro-lyase (trans-hex-2-enoyl-[acyl-carrier-protein]-forming) (RXN-9520), EC 2.3.1.86, 2.3.1.85, 4.2.1.59
   D-3-Hydroxyhexanoyl-[acp] => (2E)-Hexenoyl-[acp] + H2O  (system)
   Genes: WP_005629708.1

7. (3R)-3-hydroxydodecanoyl dehydratase;(R)-3-hydroxydodecanoyl-[acp] dehydratase;(3R)-3-hydroxydodecanoyl-[acyl-carrier protein] dehydratase;(R)3-hydroxydodecanoyl-[acp]-[acyl-carrier protein]hydro-lyase (trans-dodeca-2-enoyl-[acyl-carrier-protein]-forming) (RXN-9533), EC 2.3.1.86, 2.3.1.85, 4.2.1.59
   D-3-Hydroxydodecanoyl-[acp] => (2E)-Dodecenoyl-[acp] + H2O  (system)
   Genes: WP_005629708.1

8. (R)-3-hydroxypalmitoyl-ACP dehydratase;3-hydroxypalmitoyl-[acp] dehydratase;(3R)-3-hydroxypalmitoyl-[acyl-carrier protein] dehydratase (4.2.1.61-RXN), EC 2.3.1.86, 2.3.1.85, 4.2.1.59
   O-(S-3R-hydroxyhexadecanoylpantetheine-4'-phosphoryl)-L-serine residue => (2E)-Hexadecenoyl-[acp] + H2O  (system)
   Genes: WP_005629708.1
   Evidence: PMID 4881058
   KEGG R04462